Cardiolipin Biosynthesis CL(14:0/17:0/18:0/22:0) (SMP0200328)

Organism: Homo sapiens
Category: Metabolite Pathway / Metabolic

Reactions among these elements:
1. Dihydroxyacetone phosphate + NADH => Glycerol 3-phosphate + NAD; catalysed by Glycerol-3-phosphate dehydrogenase [NAD(+)], cytoplasmic (GPD1)
2. Tetradecanoyl-CoA  + Glycerol 3-phosphate => Coenzyme A + LysoPA(14:0/0:0); catalysed by Glycerol-3-phosphate acyltransferase (GPAM), glycerol-3-phosphate acyltransferase

Proteins:
Glycerol-3-phosphate dehydrogenase [NAD(+)], cytoplasmic (GPD1, P21695); 1-Acyl-sn-glycerol-3-phosphate acyltransferase epsilon (AGPAT5, Q9NUQ2); Phosphatidate cytidylyltransferase 2 (CDS2, O95674); CDP-diacylglycerol--glycerol-3-phosphate 3-phosphatidyltransferase, mitochondrial (PGS1, Q32NB8); Phosphatidylglycerophosphatase and protein-tyrosine phosphatase 1 (PTPMT1, Q8WUK0); Cardiolipin synthase (CRLS1, Q9UJA2); Glycerol-3-phosphate acyltransferase

Genes in the diagram:
GPAM

Metabolites:
CDP-DG(18:0/22:0); Coenzyme A; Cytidine monophosphate; Cytidine triphosphate; Dihydroxyacetone phosphate; Glycerol 3-phosphate; Heptadecanoyl-CoA; Hydrogen Ion; LysoPA(14:0/0:0); NAD; NADH; PG(16:0/16:0); PGP(14:0/17:0); Phosphate; Pyrophosphate; Tetradecanoyl-CoA ; Water

Summary:
Cardiolipin (CL) is an important component of the inner mitochondrial membrane where it constitutes about 20% of the total lipid composition. It is essential for the optimal function of numerous enzymes that are involved in mitochondrial energy metabolism (Wikipedia). Cardiolipin biosynthesis occurs mainly in the mitochondria, but there also exists an alternative synthesis route for CDP-diacylglycerol that takes place in the endoplasmic reticulum. This second route may supplement this pathway. All membrane-localized enzymes are coloured dark green in the image. First, dihydroxyacetone phosphate (or glycerone phosphate) from glycolysis is used by the cytosolic enzyme glycerol-3-phosphate dehydrogenase [NAD(+)] to synthesize sn-glycerol 3-phosphate. Second, the mitochondrial outer membrane enzyme glycerol-3-phosphate acyltransferase esterifies an acyl-group to the sn-1 position of sn-glycerol 3-phosphate to form 1-acyl-sn-glycerol 3-phosphate (lysophosphatidic acid or LPA). Third, the enzyme 1-acyl-sn-glycerol-3-phosphate acyltransferase converts LPA into phosphatidic acid (PA or 1,2-diacyl-sn-glycerol 3-phosphate) by esterifying an acyl-group to the sn-2 position of the glycerol backbone. PA is then transferred to the inner mitochondrial membrane to continue cardiolipin synthesis. Fourth, magnesium-dependent phosphatidate cytidylyltransferase catalyzes the conversion of PA into CDP-diacylglycerol. Fifth, CDP-diacylglycerol--glycerol-3-phosphate 3-phosphatidyltransferase synthesizes phosphatidylglycerophosphate (PGP). Sixth, phosphatidylglycerophosphatase and protein-tyrosine phosphatase dephosphorylates PGP to form phosphatidylglycerol (PG). Last, cardiolipin synthase catalyzes the synthesis of cardiolipin by transferring a phosphatidyl group from a second CDP-diacylglycerol to PG. It requires a divalent metal cation cofactor.

References:
PMID 16678169, PMID 21173190, PMID 22409430, PMID 18238778, PMID 16460752, PMID 24549054, PMID 7772607, PMID 14702039, PMID 17974005